A KEGG organism pathway
Organism: Streptococcus mutans LJ23 (serotype k) (Prokaryotes > Bacteria > Bacilli > Streptococcus)
Projected from a reference pathway through KEGG orthologs, so not all of it need apply to this organism.

Reactions
* Phosphatidate => CDP-diacylglycerol. CTP + Phosphatidate <=> Diphosphate + CDP-diacylglycerol (R01799, EC 2.7.7.41). Catalysed by phosphatidate cytidylyltransferase: cdsA (SMULJ23_0358).
* 1,2-Diacyl-sn-glycerol => Phosphatidate. ATP + 1,2-Diacyl-sn-glycerol <=> ADP + Phosphatidate (R02240, EC 2.7.1.107). Catalysed by diacylglycerol kinase (ATP): SMULJ23_0579.
* sn-Glycero-3-phosphocholine => sn-Glycerol 3-phosphate + Choline. sn-Glycero-3-phosphocholine + H2O <=> Choline + sn-Glycerol 3-phosphate (R01030, EC 3.1.4.46). Catalysed by glycerophosphoryl diester phosphodiesterase: gdpD (SMULJ23_1275).
* sn-Glycerol 3-phosphate <=> Glycerone phosphate. sn-Glycerol 3-phosphate + NAD+ <=> Glycerone phosphate + NADH + H+ (R00842, EC 1.1.1.94). Catalysed by glycerol-3-phosphate dehydrogenase (NAD(P)+): gbpS (SMULJ23_1647).
* 1-Acyl-sn-glycerol 3-phosphate => Phosphatidate. Phosphatidate + CoA <=> 1-Acyl-sn-glycerol 3-phosphate + Acyl-CoA (R02241, EC 2.3.1.51). Catalysed by 1-acyl-sn-glycerol-3-phosphate acyltransferase: SMULJ23_1366.
* sn-Glycerol 3-phosphate <=> Glycerone phosphate. sn-Glycerol 3-phosphate + NADP+ <=> Glycerone phosphate + NADPH + H+ (R00844, EC 1.1.1.94). Catalysed by glycerol-3-phosphate dehydrogenase (NAD(P)+): gbpS.
* sn-Glycerol 3-phosphate => 1-Acyl-sn-glycerol 3-phosphate. Acyl phosphate + sn-Glycerol 3-phosphate <=> 1-Acyl-sn-glycerol 3-phosphate + Orthophosphate (R12241, EC 2.3.1.275). Catalysed by acyl phosphate:glycerol-3-phosphate acyltransferase: plsY (SMULJ23_0841).
* sn-Glycero-3-phosphoethanolamine => Ethanolamine + sn-Glycerol 3-phosphate. sn-Glycero-3-phosphoethanolamine + H2O <=> Ethanolamine + sn-Glycerol 3-phosphate (R01470, EC 3.1.4.46). Catalysed by glycerophosphoryl diester phosphodiesterase: gdpD.
* CDP-diacylglycerol => Phosphatidylglycerophosphate. CDP-diacylglycerol + sn-Glycerol 3-phosphate <=> CMP + Phosphatidylglycerophosphate (R01801, EC 2.7.8.5). Catalysed by CDP-diacylglycerol---glycerol-3-phosphate 3-phosphatidyltransferase: pgsA (SMULJ23_1908).
* Phosphatidylglycerol => Cardiolipin. 2 Phosphatidylglycerol <=> Cardiolipin + Glycerol (R07390, EC 2.7.8.-). Catalysed by cardiolipin synthase A/B: cls (SMULJ23_1044).

This pathway is Glycerophospholipid metabolism - Streptococcus mutans LJ23 (serotype k).
KEGG pathway smj00564
Class: Metabolism > Lipid metabolism
